Lactobacillus fermentum strain UCO-979C (Tjmoutinho/Lactobacillus): Vitamin B6 metabolism
Organism: Limosilactobacillus fermentum
7 reactions and 9 genes.
The model file names no subsystems; reactions are grouped by the subsystem or pathway that their identifiers have in BiGG, VMH, KEGG or MetaCyc, so a group may be only a fragment of its pathway.

reaction | equation | compartment | EC | gene rule | PMID
rxn01331_c: D-erythrose 4-phosphate:NAD+ oxidoreductase | H2O + NAD + D-Erythrose4-phosphate => NADH + 2 H+ + 4-Phosphoerythronate | cytosol | 1.2.1.72 | 1613__SBML_DOT#SBML_DOT__peg_._398 | -
rxn00124_c: ATP:pyridoxal 5'-phosphotransferase | ATP + Pyridoxal <=> ADP + Pyridoxal phosphate + H+ | cytosol | 2.7.1.35 | 1613__SBML_DOT#SBML_DOT__peg_._2247 or (1613__SBML_DOT#SBML_DOT__peg_._1532 or 1613__SBML_DOT#SBML_DOT__peg_._1542 or 1613__SBML_DOT#SBML_DOT__peg_._1543) | -
rxn03446_c: O-Phospho-4-hydroxy-L-threonine phospho-lyase (adding water) | H2O + 4-(Phosphonooxy)-threonine => Phosphate + 4-Hydroxy-L-threonine | cytosol | 4.2.3.1 | 1613__SBML_DOT#SBML_DOT__peg_._1528 or 1613__SBML_DOT#SBML_DOT__peg_._1529 or 1613__SBML_DOT#SBML_DOT__peg_._1539 | -
rxn01396_c: ATP:pyridoxine 5'-phosphotransferase | ATP + Pyridoxol <=> ADP + H+ + Pyridoxine phosphate | cytosol | 2.7.1.-, 2.7.1.35 | 1613__SBML_DOT#SBML_DOT__peg_._2247 or (1613__SBML_DOT#SBML_DOT__peg_._1532 or 1613__SBML_DOT#SBML_DOT__peg_._1542 or 1613__SBML_DOT#SBML_DOT__peg_._1543) | -
rxn01807_c: ATP:pyridoxal 5'-phosphotransferase | ATP + PM <=> ADP + H+ + Pyridoxamine phosphate | cytosol | 2.7.1.35 | 1613__SBML_DOT#SBML_DOT__peg_._2247 or (1613__SBML_DOT#SBML_DOT__peg_._1532 or 1613__SBML_DOT#SBML_DOT__peg_._1542 or 1613__SBML_DOT#SBML_DOT__peg_._1543) | -
rxn03445_c: O-Phospho-4-hydroxy-L-threonine:2-oxoglutarate aminotransferase | 2-Oxoglutarate + 4-(Phosphonooxy)-threonine <=> L-Glutamate + 2-Oxo-3-hydroxy-4-phosphobutanoate | cytosol | 2.6.1.52 | 1613__SBML_DOT#SBML_DOT__peg_._836 | -
rxn05144_c: Pyridoxal 5-phosphate synthase | L-Glutamine + Glyceraldehyde3-phosphate + D-Ribulose5-phosphate => 3 H2O + Phosphate + Pyridoxal phosphate + L-Glutamate + H+ | cytosol | - | - | -

Genes: 1613__SBML_DOT#SBML_DOT__peg_._398, 1613__SBML_DOT#SBML_DOT__peg_._2247, 1613__SBML_DOT#SBML_DOT__peg_._1532, 1613__SBML_DOT#SBML_DOT__peg_._1542, 1613__SBML_DOT#SBML_DOT__peg_._1543, 1613__SBML_DOT#SBML_DOT__peg_._1528, 1613__SBML_DOT#SBML_DOT__peg_._1529, 1613__SBML_DOT#SBML_DOT__peg_._1539, 1613__SBML_DOT#SBML_DOT__peg_._836